Phenylalanine, tyrosine and tryptophan biosynthesis in an organism or community that the file does not name
Subsystem of SRR9220462.asm1 (Gibbons-Lab/2021_microbiome_course_data), a genome-scale metabolic model of an organism or community that the file does not name. It holds 6 reactions and 6 genes.
The model file names no subsystems; reactions are grouped by the subsystem or pathway that their identifiers have in BiGG, VMH, KEGG or MetaCyc, so a group may be only a fragment of its pathway.

1. Anthranilate synthase 2, EC 4.1.3.27
   Chorismate + Ammonium -> Anthranilate + H2O + H+ + Pyruvate  (cytosol)
   Genes: k141_292_57 or k141_292_58 or (k141_292_57 and k141_292_58)
   KEGG R00985; MetaNetX MNXR95844

2. ARNO
   L-Arogenate + NAD+ -> CO2 + H+ + NADH + L-Tyrosine  (cytosol)
   Genes: k141_233_54

3. L-Arogenate hydro-lyase, EC 4.2.1.51, 4.2.1.91
   L-Arogenate -> CO2 + H2O + L-Phenylalanine  (cytosol)
   Genes: k141_232_21
   Rhea 12536, 12537; KEGG R00691; MetaNetX MNXR95958

4. C4HP
   3-(4-Hydroxyphenyl)pyruvate + H+ <-> 4-Hydroxyphenylacetaldehyde + CO2  (cytosol)

5. Quinate dehydrogenase  NADP
   NADP+ + Quinate <-> 3-Dehydroquinate + H+ + NADPH  (cytosol)
   Genes: k141_323_3

6. SKDH_1
   3-Dehydroshikimate + H+ + NADH -> NAD+ + Shikimate  (cytosol)
   Genes: k141_233_21

Genes: k141_292_57, k141_292_58, k141_233_54, k141_232_21, k141_323_3, k141_233_21